Saccharomyces cerevisiae_ActSeekN--2459.900716071449-2881.031673918169 (SandraCastilloPriego/CarveFungi): Glycerolipid metabolism
Organism: Saccharomyces cerevisiae
13 reactions and 18 genes.
The model file names no subsystems; reactions are grouped by the subsystem or pathway that their identifiers have in BiGG, VMH, KEGG or MetaCyc, so a group may be only a fragment of its pathway.

- D-glyceraldehyde + water + NAD(1-) → D-glycerate + 2 H+ + NADH(2-) in the cytosol. D-Glyceraldehyde:NAD+ oxidoreductase (1.2.1.3)_1, encoded by NP_013892.1 or NP_013893.1.
- acyl-CoA + sn-glycerol 3-phosphate(2-) + 2 H+ → 1-acyl-sn-glycerol 3-phosphate + coenzyme A(4-) in the endoplasmic reticulum. acyl-CoA:sn-glycerol-3-phosphate 1-O-acyltransferase (2.3.1.15)_1, no gene assigned.
- 1-acyl-sn-glycerol 3-phosphate + acyl-CoA → coenzyme A(4-) + 2 H+ + phosphatidate in the endoplasmic reticulum. acyl-CoA:1-acyl-sn-glycerol-3-phosphate 2-O-acyltransferase (2.3.1.51)_1, no gene assigned.
- ATP(4-) + glycerol → ADP(3-) + sn-glycerol 3-phosphate(2-) + H+ in the mitochondrion. ATP:glycerol 3-phosphotransferase (2.7.1.30)_1, encoded by NP_011831.1.
- 1-acylglycerol + water → fatty acid + glycerol in the cytosol. 1-acylglycerol acylhydrolase (3.1.1.23)_1, encoded by NP_012829.1 or NP_013937.1.
- glycerol + NADP(3-) ⇌ dihydroxyacetone + H+ + NADPH(4-) in the cytosol. glycerol:NADP+ 2-oxidoreductase (glycerone-forming) (1.1.1.156)_1, encoded by NP_014763.1 or NP_010656.1.
- ATP(4-) + dihydroxyacetone → ADP(3-) + glycerone phosphate + H+ in the cytosol. ATP:glycerone phosphotransferase (2.7.1.29)_1, encoded by NP_116602.1.
- D-glyceraldehyde + H+ + NADPH(4-) → glycerol + NADP(3-) in the cytosol. glycerol:NADP+ oxidoreductase (1.1.1.2|1.1.1.21|1.1.1.72|1.1.1.372)_1, encoded by NP_014051.3 or NP_010030.1 or NP_011972.1.
- sn-glycerol 3-phosphate(2-) + water → glycerol + hydrogenphosphate in the cytosol. sn-glycerol-3-phosphate phosphohydrolase (3.1.3.21)_1, encoded by NP_010984.3 or NP_012211.2.
- acyl-CoA + sn-glycerol 3-phosphate(2-) + 2 H+ → 1-acyl-sn-glycerol 3-phosphate + coenzyme A(4-) in the cytosol. acyl-CoA:sn-glycerol-3-phosphate 1-O-acyltransferase (2.3.1.15)_1, no gene assigned.
- 1,2-diacyl-sn-glycerol + acyl-CoA + 2 H+ → coenzyme A(4-) + triglyceride in the cytosol. acyl-CoA:1.2-diacyl-sn-glycerol O-acyltransferase (2.3.1.20)_1, no gene assigned.
- water + triglyceride → 1,2-diacyl-sn-glycerol + fatty acid in the cytosol. triacylglycerol acylhydrolase (3.1.1.3)_1, encoded by NP_010343.1 or NP_009994.2 or NP_012641.2.
- 1,2-diacyl-sn-glycerol + ATP(4-) → ADP(3-) + H+ + phosphatidate in the cytosol. ATP:1.2-diacylglycerol 3-phosphotransferase (2.7.1.107)_1, encoded by NP_010336.3 or NP_013449.1.

Genes: NP_014763.1, NP_010656.1, NP_014051.3, NP_010030.1, NP_011972.1, NP_013892.1, NP_013893.1, NP_010336.3, NP_013449.1, NP_116602.1, NP_011831.1, NP_012829.1, NP_013937.1, NP_010343.1, NP_009994.2, NP_012641.2, NP_010984.3, NP_012211.2